One subsystem of YT_bin_21_pep (JianfengLiu1/Biohydrogen_GEMs_iMeta), a genome-scale metabolic model of an organism or community that the file does not name: 4 reactions and 1 gene.
The model file names no subsystems; reactions are grouped by the subsystem or pathway that their identifiers have in BiGG, VMH, KEGG or MetaCyc, so a group may be only a fragment of its pathway.

1. Carbamate kinase, EC 2.7.2.2
   ATP + CO2 + Ammonium ⇌ ADP + Carbamoyl phosphate + 2 H+  (cytosol)

2. Glutamate dehydrogenase (NAD), EC 1.4.1.2, 1.4.1.3, 1.4.1.4
   L-Glutamate + H2O + Nicotinamide adenine dinucleotide ⇌ 2-Oxoglutarate + 2 H+ + Nicotinamide adenine dinucleotide - reduced + Ammonia  (cytosol)
   Genes: YT_bin_21_GM000764

3. Nitrite Reductase (NADPH), EC 1.7.1.4
   5 H+ + 3 Nicotinamide adenine dinucleotide phosphate - reduced + Nitrite → 2 H2O + 3 Nicotinamide adenine dinucleotide phosphate + Ammonium  (cytosol)

4. Nitrite Reductase (Ubiquinole-8, periplasm)
   2 H+ [periplasm] + Nitrite [periplasm] + 3 Ubiquinol-8 [cytosol] → 2 H2O [periplasm] + Ammonium [periplasm] + 3 Ubiquinone-8 [cytosol]

Subsystem: Nitrogen metabolism